Amino sugar and nucleotide sugar metabolism in Loigolactobacillus coryniformis subsp. torquens DSM 20004 = KCTC 3535
Subsystem of 1423822.8 (Tjmoutinho/Lactobacillus), a genome-scale metabolic model of Loigolactobacillus coryniformis subsp. torquens DSM 20004 = KCTC 3535. It holds 11 reactions and 13 genes.
The model file names no subsystems; reactions are grouped by the subsystem or pathway that their identifiers have in BiGG, VMH, KEGG or MetaCyc, so a group may be only a fragment of its pathway.

1. N-Acetyl-D-glucosamine-6-phosphate amidohydrolase (rxn01484_c), EC 3.5.1.25
   H2O + N-Acetyl-D-glucosamine 6-phosphate <-> Acetate + D-Glucosamine phosphate  (cytosol)
   Genes: 1423822_._8_._peg_._2586

2. D-glucosamine-6-phosphate aminohydrolase (ketol isomerizing) (rxn00552_c), EC 3.5.99.6
   H2O + D-Glucosamine phosphate -> NH3 + D-fructose-6-phosphate  (cytosol)
   Genes: 1423822_._8_._peg_._925

3. D-Glucosamine 1-phosphate 1,6-phosphomutase (rxn01485_c), EC 5.4.2.10
   D-Glucosamine1-phosphate <-> D-Glucosamine phosphate  (cytosol)
   Genes: 1423822_._8_._peg_._1012 or 1423822_._8_._peg_._2217

4. N-Acetyl-D-glucosamine 6-phosphate 2-epimerase (rxn01506_c), EC 5.1.3.9
   N-Acetyl-D-glucosamine 6-phosphate <-> N-Acetylmannosamine 6-phosphate  (cytosol)
   Genes: 1423822_._8_._peg_._2908

5. UDP-N-acetylmuramate:NADP+ oxidoreductase (rxn02285_c), EC 1.1.1.158, 1.3.1.98
   NADP + UDP-MurNAc <-> NADPH + H+ + UDP-N-acetylglucosamine enolpyruvate  (cytosol)
   Genes: 1423822_._8_._peg_._998

6. Phosphoenolpyruvate:UDP-N-acetyl-D-glucosamine 1-carboxyvinyl-transferase (rxn00461_c), EC 2.5.1.7
   UDP-N-acetylglucosamine + Phosphoenolpyruvate <-> Phosphate + UDP-N-acetylglucosamine enolpyruvate  (cytosol)
   Genes: 1423822_._8_._peg_._1267 or 1423822_._8_._peg_._571

7. Acetyl-CoA:D-glucosamine-1-phosphate N-acetyltransferase (rxn03638_c), EC 2.3.1.157
   Acetyl-CoA + D-Glucosamine1-phosphate -> CoA + H+ + N-Acetyl-D-glucosamine1-phosphate  (cytosol)
   Genes: 1423822_._8_._peg_._559 and 1423822_._8_._peg_._559

8. UTP:N-acetyl-alpha-D-glucosamine-1-phosphate uridylyltransferase (rxn00293_c), EC 2.7.7.23
   UTP + N-Acetyl-D-glucosamine1-phosphate <-> PPi + UDP-N-acetylglucosamine  (cytosol)
   Genes: (1423822_._8_._peg_._559 and 1423822_._8_._peg_._559) or 1423822_._8_._peg_._2646

9. UDP-N-acetyl-D-glucosamine 4-epimerase (rxn00295_c), EC 5.1.3.2, 5.1.3.7
   UDP-N-acetylglucosamine <-> UDP-N-acetyl-D-galactosamine  (cytosol)
   Genes: 1423822_._8_._peg_._2540 or 1423822_._8_._peg_._427

10. UDP-N-acetyl-D-glucosamine 2-epimerase (rxn00297_c), EC 5.1.3.14
   UDP-N-acetylglucosamine -> UDP-N-acetyl-D-mannosamine  (cytosol)

11. ATP:D-galacturonate 1-phosphotransferase (rxn01455_c), EC 2.7.1.44
   ATP + D-Galacturonate <-> ADP + H+ + D-Galacturonate 1-phosphate  (cytosol)
   Genes: 1423822_._8_._peg_._1847